blankName (saracardoso/Metabolic_Models): Fatty acid biosynthesis (unsaturated)
Organism: Homo sapiens
32 reactions and 15 genes.

- H+ + malonyl-CoA + oleoyl-CoA => 3-oxo-11-cis-eicosenoyl-CoA + CO2 + CoA in the cytosol. MAR02305 (EC 2.3.1.199), encoded by ELOVL5 or ELOVL1 or ELOVL4 or ELOVL3 or ELOVL7 or ELOVL6 or ELOVL2. PMID 10970790. MetaNetX MNXR103830.
- 3-oxo-11-cis-eicosenoyl-CoA + H+ + NADPH => 3(S)-hydroxy-11-cis-eicosenoyl-CoA + NADP+ in the cytosol. MAR02307 (EC 1.1.1.330), encoded by HSD17B12. PMID 10970790. MetaNetX MNXR103833.
- 3(S)-hydroxy-11-cis-eicosenoyl-CoA => H2O + trans,cis-2,11-eicosadienoyl-CoA in the cytosol. MAR02309 (EC 4.2.1.134), encoded by HACD3 or HIGD2A or HACD1 or HACD4 or HACD2. PMID 10970790. MetaNetX MNXR103834.
- H+ + NADPH + trans,cis-2,11-eicosadienoyl-CoA => (11Z)-eicosenoyl-CoA + NADP+ in the cytosol. MAR02311 (EC 1.3.1.93), encoded by TECR or TECRL. PMID 10970790. MetaNetX MNXR103835.
- (11Z)-eicosenoyl-CoA + H+ + malonyl-CoA => 3-oxo-13cis-docosenoyl-CoA + CO2 + CoA in the cytosol. MAR02315 (EC 2.3.1.199), encoded by ELOVL5 or ELOVL1 or ELOVL4 or ELOVL3 or ELOVL7 or ELOVL6 or ELOVL2. PMID 10970790. MetaNetX MNXR103831.
- 3-oxo-13cis-docosenoyl-CoA + H+ + NADPH => 3(S)-hydroxy-13-cis-docosenoyl-CoA + NADP+ in the cytosol. MAR02317 (EC 1.1.1.330), encoded by HSD17B12. PMID 10970790. MetaNetX MNXR103836.
- 3(S)-hydroxy-13-cis-docosenoyl-CoA => H2O + trans,cis-2,13-docosadienoyl-CoA in the cytosol. MAR02319 (EC 4.2.1.134), encoded by HACD3 or HIGD2A or HACD1 or HACD4 or HACD2. PMID 10970790. MetaNetX MNXR103837.
- H+ + NADPH + trans,cis-2,13-docosadienoyl-CoA => (13Z)-docosenoyl-CoA + NADP+ in the cytosol. MAR02321 (EC 1.3.1.93), encoded by TECR or TECRL. PMID 10970790. MetaNetX MNXR103838.
- (13Z)-docosenoyl-CoA + H+ + malonyl-CoA => 3-oxo-cis-15-tetracosaenoyl-CoA + CO2 + CoA in the cytosol. MAR02324 (EC 2.3.1.199), encoded by ELOVL5 or ELOVL1 or ELOVL4 or ELOVL3 or ELOVL7 or ELOVL6 or ELOVL2. PMID 10970790. MetaNetX MNXR103832.
- 3-oxo-cis-15-tetracosaenoyl-CoA + H+ + NADPH => 3(S)-hydroxy-cis-15-tetracosaenoyl-CoA + NADP+ in the cytosol. MAR02326 (EC 1.1.1.330), encoded by HSD17B12. PMID 10970790. MetaNetX MNXR103840.
- 3(S)-hydroxy-cis-15-tetracosaenoyl-CoA => H2O + trans,cis-2,15-tetracosadienoyl-CoA in the cytosol. MAR02328 (EC 4.2.1.134), encoded by HACD3 or HIGD2A or HACD1 or HACD4 or HACD2. PMID 10970790. MetaNetX MNXR103841.
- H+ + NADPH + trans,cis-2,15-tetracosadienoyl-CoA => (15Z)-tetracosenoyl-CoA + NADP+ in the cytosol. MAR02330 (EC 1.3.1.93), encoded by TECR or TECRL. PMID 10970790. MetaNetX MNXR103842.
- (15Z)-tetracosenoyl-CoA + H+ + malonyl-CoA => 3-oxo-hexacosenoyl-CoA + CO2 + CoA in the cytosol. MAR02332 (EC 2.3.1.199), encoded by ELOVL5 or ELOVL1 or ELOVL4 or ELOVL3 or ELOVL7 or ELOVL6 or ELOVL2. PMID 10970790.
- 3-oxo-hexacosenoyl-CoA + H+ + NADPH => 3(S)-hydroxy-hexacosenoyl-CoA + NADP+ in the cytosol. MAR02334 (EC 1.1.1.330), encoded by HSD17B12. PMID 10970790.
- 3(S)-hydroxy-hexacosenoyl-CoA => H2O + trans,cis-2,17-hexacosadienoyl-CoA in the cytosol. MAR02336 (EC 4.2.1.134), encoded by HACD3 or HIGD2A or HACD1 or HACD4 or HACD2. PMID 10970790.
- H+ + NADPH + trans,cis-2,17-hexacosadienoyl-CoA => hexacosenoyl-CoA + NADP+ in the cytosol. MAR02338 (EC 1.3.1.93), encoded by TECR or TECRL. PMID 10970790.
- cis-vaccenoyl-CoA + H+ + malonyl-CoA => 3-oxo-13-cis-eicosenoyl-CoA + CO2 + CoA in the cytosol. MAR02342 (EC 2.3.1.199), encoded by ELOVL5 or ELOVL1 or ELOVL4 or ELOVL3 or ELOVL7 or ELOVL6 or ELOVL2. PMID 10970790.
- 3-oxo-13-cis-eicosenoyl-CoA + H+ + NADPH => 3(S)-hydroxy-13-cis-eicosenoyl-CoA + NADP+ in the cytosol. MAR02343 (EC 1.1.1.330), encoded by HSD17B12. PMID 10970790.
- 3(S)-hydroxy-13-cis-eicosenoyl-CoA => H2O + trans,cis-2,13-eicosadienoyl-CoA in the cytosol. MAR02344 (EC 4.2.1.134), encoded by HACD3 or HIGD2A or HACD1 or HACD4 or HACD2. PMID 10970790.
- H+ + NADPH + trans,cis-2,13-eicosadienoyl-CoA => (13Z)-eicosenoyl-CoA + NADP+ in the cytosol. MAR02345 (EC 1.3.1.93), encoded by TECR or TECRL. PMID 10970790.
- (7Z)-octadecenoyl-CoA + H+ + malonyl-CoA => 3-oxo-9-cis-eicosenoyl-CoA + CO2 + CoA in the cytosol. MAR02347 (EC 2.3.1.199), encoded by ELOVL5 or ELOVL1 or ELOVL4 or ELOVL3 or ELOVL7 or ELOVL6 or ELOVL2. PMID 10970790.
- 3-oxo-9-cis-eicosenoyl-CoA + H+ + NADPH => 3(S)-hydroxy-9-cis-eicosenoyl-CoA + NADP+ in the cytosol. MAR02348 (EC 1.1.1.330), encoded by HSD17B12. PMID 10970790.
- 3(S)-hydroxy-9-cis-eicosenoyl-CoA => H2O + trans,cis-2,9-eicosadienoyl-CoA in the cytosol. MAR02349 (EC 4.2.1.134), encoded by HACD3 or HIGD2A or HACD1 or HACD4 or HACD2. PMID 10970790.
- H+ + NADPH + trans,cis-2,9-eicosadienoyl-CoA => 9-eicosenoyl-CoA + NADP+ in the cytosol. MAR02350 (EC 1.3.1.93), encoded by TECR or TECRL. PMID 10970790.
- 9-eicosenoyl-CoA + H+ + malonyl-CoA => 3-oxo-11cis-docosenoyl-CoA + CO2 + CoA in the cytosol. MAR02353 (EC 2.3.1.199), encoded by ELOVL5 or ELOVL1 or ELOVL4 or ELOVL3 or ELOVL7 or ELOVL6 or ELOVL2. PMID 10970790.
- 3-oxo-11cis-docosenoyl-CoA + H+ + NADPH => 3(S)-hydroxy-11-cis-docosenoyl-CoA + NADP+ in the cytosol. MAR02354 (EC 1.1.1.330), encoded by HSD17B12. PMID 10970790.
- 3(S)-hydroxy-11-cis-docosenoyl-CoA => H2O + trans,cis-2,11-docosadienoyl-CoA in the cytosol. MAR02355 (EC 4.2.1.134), encoded by HACD3 or HIGD2A or HACD1 or HACD4 or HACD2. PMID 10970790.
- H+ + NADPH + trans,cis-2,11-docosadienoyl-CoA => (11Z)-docosenoyl-CoA + NADP+ in the cytosol. MAR02356 (EC 1.3.1.93), encoded by TECR or TECRL. PMID 10970790.
- (6Z,9Z)-octadecadienoyl-CoA + H+ + malonyl-CoA => 3-oxo-eicosadienoyl-CoA + CO2 + CoA in the cytosol. MAR02361 (EC 2.3.1.199), encoded by ELOVL5 or ELOVL1 or ELOVL4 or ELOVL3 or ELOVL7 or ELOVL6 or ELOVL2. PMID 10970790.
- 3-oxo-eicosadienoyl-CoA + H+ + NADPH => 3(S)-hydroxy-3-oxo-eicosadienoyl-CoA + NADP+ in the cytosol. MAR02362 (EC 1.1.1.330), encoded by HSD17B12. PMID 10970790.
- 3(S)-hydroxy-3-oxo-eicosadienoyl-CoA => H2O + trans,cis-2,8,11-eicosatrienoyl-CoA in the cytosol. MAR02363 (EC 4.2.1.134), encoded by HACD3 or HIGD2A or HACD1 or HACD4 or HACD2. PMID 10970790.
- H+ + NADPH + trans,cis-2,8,11-eicosatrienoyl-CoA => (8Z,11Z)-eicosadienoyl-CoA + NADP+ in the cytosol. MAR02364 (EC 1.3.1.93), encoded by TECR or TECRL. PMID 10970790.